AGORA2 Salmonella enterica subsp enterica serovar Agona str 31 H 09: Histidine metabolism
Organism: Salmonella enterica subsp enterica serovar Agona str 31 H 09
19 reactions and 27 genes.

1. ATP phosphoribosyltransferase (ATPPRT), EC 2.4.2.17
   ATP + 5-Phospho-alpha-D-ribose 1-diphosphate -> Diphosphate + 1-(5-Phosphoribosyl)-ATP  (cytosol)
   Genes: 1265682.3.3320_1.peg

2. phosphoribosyl-ATP pyrophosphatase (PRATPP), EC 3.6.1.31
   H2O + 1-(5-Phosphoribosyl)-ATP -> H+ + Diphosphate + 1-(5-Phosphoribosyl)-AMP  (cytosol)
   Genes: 1265682.3.3313_5_4.peg

3. phosphoribosyl-AMP cyclohydrolase (PRAMPC), EC 3.5.4.19
   H2O + 1-(5-Phosphoribosyl)-AMP -> 1-(5-Phosphoribosyl)-5-[(5-phosphoribosylamino)methylideneamino]imidazole-4-carboxamide  (cytosol)
   Genes: 1265682.3.3313_5_4.peg

4. 1-(5-phosphoribosyl)-5-[(5-phosphoribosylamino)methylideneamino)imidazole-4-carboxamide isomerase (PRMICI), EC 5.3.1.16
   1-(5-Phosphoribosyl)-5-[(5-phosphoribosylamino)methylideneamino]imidazole-4-carboxamide <-> 5-[(5-phospho-1-deoxyribulos-1-ylamino)methylideneamino]-1-(5-phosphoribosyl)imidazole-4-carboxamide  (cytosol)
   Genes: 1265682.3.3315_6.peg

5. Imidazole-glycerol-3-phosphate synthase (IG3PS), EC 2.4.2.-
   L-glutamine + 5-[(5-phospho-1-deoxyribulos-1-ylamino)methylideneamino]-1-(5-phosphoribosyl)imidazole-4-carboxamide -> 5-Amino-1-(5-Phospho-D-ribosyl)imidazole-4-carboxamide + D-erythro-1-(Imidazol-4-yl)glycerol 3-phosphate + L-glutamate + H+  (cytosol)
   Genes: 1265682.3.3316_7.peg

6. imidazoleglycerol-phosphate dehydratase (IGPDH), EC 4.2.1.19
   D-erythro-1-(Imidazol-4-yl)glycerol 3-phosphate -> H2O + 3-(Imidazol-4-yl)-2-oxopropyl phosphate  (cytosol)
   Genes: 1265682.3.3317_11_8.peg

7. Histidinol-phosphate aminotransferase (EC 2.6.1.9) (HSTPTr)
   2-Oxoglutarate + L-Histidinol phosphate <-> L-glutamate + 3-(Imidazol-4-yl)-2-oxopropyl phosphate  (cytosol)
   Genes: 1265682.3.3318_9.peg

8. histidinol-phosphatase (HISTP), EC 3.1.3.15
   H2O + L-Histidinol phosphate -> L-Histidinol + phosphate  (cytosol)
   Genes: 1265682.3.3317_11_8.peg

9. histidinol dehydrogenase (HISTD), EC 1.1.1.23
   H2O + L-Histidinol + 2 NAD+ -> 3 H+ + L-histidine + 2 NADH  (cytosol)
   Genes: 1265682.3.3319_15.peg

10. Histidase (HISD), EC 4.3.1.3
   L-histidine -> Ammonium + Urocanate  (cytosol)
   Genes: SA31_RS16255 or WP_001095229.1

11. Urocanase (URCN), EC 4.2.1.49
   H2O + Urocanate -> 4-Imidazolone-5-propanoate  (cytosol)
   Genes: SA31_RS16250 or WP_001115217.1

12. Imidazolonepropionase (IZPN), EC 3.5.2.7
   4-Imidazolone-5-propanoate + H2O -> N-Formimidoyl-L-glutamate + H+  (cytosol)
   Genes: SA31_RS16235 or WP_001249477.1

13. formimidoylglutamase (FGLU), EC 3.5.3.8
   N-Formimidoyl-L-glutamate + H2O + H+ -> Formamide + L-glutamate  (cytosol)
   Genes: SA31_RS16240 or SA31_RS27735

14. Histidine Decarboxylase (HISDC), EC 4.1.1.22, 4.1.1.28
   H+ + L-histidine -> CO2 + Histamine  (cytosol)
   Genes: WP_001005548.1 or SA31_RS23530

15. L-histidinol:NAD+ oxidoreductase (HISTDOX)
   L-Histidinol + NAD+ <-> H+ + L-Histidinal + NADH  (cytosol)
   Genes: (SA31_RS21690 or WP_000009622.1) or (SA31_RS21690 or WP_000009622.1)

16. L-histidinal:NAD+ oxidoreductase (HISTLOX)
   H2O + L-Histidinal + NAD+ -> 2 H+ + L-histidine + NADH  (cytosol)
   Genes: (SA31_RS21690 or WP_000009622.1) or (SA31_RS21690 or WP_000009622.1)

17. Imidazole Acetaldeyde Dehydrogenase (IMACTD), EC 1.2.1.3
   H2O + imidazole-4-acetaldehyde + NAD+ -> 2 H+ + imidazol-4-ylacetate + NADH  (cytosol)
   Genes: WP_000183988.1 or WP_001097674.1 or WP_000985847.1 or SA31_RS09375 or WP_001075642.1 or WP_000153505.1

18. iad[c] amidohydrolase (INHINDH), EC 3.5.1.4
   H2O + Indole-3-acetamide -> indole-3-acetate + Ammonium  (cytosol)
   Genes: SA31_RS25865

19. N-Formyl-L-aspartate amidohydrolase (NFASPAH)
   H2O + N-Formyl-L-aspartate <-> L-aspartate + Formate  (cytosol)
   Genes: SA31_RS20090

Genes: 1265682.3.3320_1.peg, SA31_RS16240, SA31_RS27735, SA31_RS16255, WP_001095229.1, WP_001005548.1, SA31_RS23530, 1265682.3.3319_15.peg, SA31_RS21690, WP_000009622.1, 1265682.3.3317_11_8.peg, 1265682.3.3318_9.peg, 1265682.3.3316_7.peg, WP_000183988.1, WP_001097674.1, WP_000985847.1, SA31_RS09375, WP_001075642.1, WP_000153505.1, SA31_RS25865, SA31_RS16235, WP_001249477.1, SA31_RS20090, 1265682.3.3313_5_4.peg, 1265682.3.3315_6.peg, SA31_RS16250, WP_001115217.1